Amino acids and related molecules in Desulfotomaculum guttoideum DSM 4024
Subsystem of EMBL GEMs Desulfotomaculum guttoideum DSM 4024, a genome-scale metabolic model of Desulfotomaculum guttoideum DSM 4024. It holds 12 reactions and 8 genes.
The model file names no subsystems; reactions are grouped by the subsystem or pathway that their identifiers have in BiGG, VMH, KEGG or MetaCyc, so a group may be only a fragment of its pathway.

reaction | equation | compartment | EC | gene rule | PMID
Acetylornithine deacetylase | N2-Acetyl-L-ornithine + H2O → Acetate + L Ornithine | cytosol | 3.5.1.14, 3.5.1.16 | WP_092243932.1 | -
Ornithine carbamoyltransferase | Carbamoyl phosphate + L Ornithine ⇌ L-Citrulline + H+ + Phosphate | cytosol | 2.1.3.3 | WP_025231746.1 | -
Dihydroxy acid dehydratase  2 3 dihydroxy 3 methylpentanoate | (R)-2,3-Dihydroxy-3-methylpentanoate → H2O + R 2 Oxo 3 methylpentanoate | cytosol | - | WP_092247798.1 | -
Isoleucine dehydrogenase | H2O + L-Isoleucine + NAD+ ⇌ H+ + NADH + Ammonium + R 2 Oxo 3 methylpentanoate | cytosol | 1.4.1.20, 1.4.1.9 | - | -
3 hydroxyisobutyrate dehydrogenase | NAD+ + 3-Hydroxy-2-methylpropanoate → H+ + NADH + 2R 2 Methyl 3 oxopropanoate | cytosol | - | - | -
Histidinol phosphate transaminase | L-Glutamate + 3-(Imidazol-4-yl)-2-oxopropyl phosphate → 2-Oxoglutarate + H+ + L-Histidinol phosphate | cytosol | 2.6.1.9 | WP_092249923.1 | -
Methylmalonate semialdehyde dehydrogenase  acylating | CoA + NAD+ + S Methylmalonate semialdehyde → CO2 + NADH + Propanoyl-CoA | cytosol | - | WP_092246296.1 | -
Phosphoribosyl AMP cyclohydrolase | H+ + H2O + 1-(5-Phosphoribosyl)-AMP → 1-(5-Phosphoribosyl)-5-[(5-phosphoribosylamino)methylideneamino]imidazole-4-carboxamide | cytosol | 3.5.4.19 | WP_025233025.1 | -
O succinylhomoserine lyase  methanethiol | O-Succinyl-L-homoserine + Methanethiol → H+ + L-Methionine + Succinate | cytosol | 4.2.99.9 | - | -
L methionine R oxide  H2O2 | Hydrogen peroxide + L-Methionine → H2O + L methionine R oxide | cytosol | - | WP_092245885.1 | -
L methionine R oxide reductase  trdrd | Reduced thioredoxin + L methionine R oxide → H2O + L-Methionine + Oxidized thioredoxin | cytosol | - | WP_092245885.1 | -
Tryptophanase  L cysteine | L-Cysteine + H2O → H+ + Hydrogen sulfide + Ammonium + Pyruvate | cytosol | 4.4.1.1, 4.4.1.28, 4.4.1.8 | WP_092244828.1 | -

Genes: WP_092243932.1, WP_092247798.1, WP_092249923.1, WP_092245885.1, WP_092246296.1, WP_025231746.1, WP_025233025.1, WP_092244828.1